# Cardiolipin Biosynthesis CL(12:0/12:0/i-17:0/18:0) (SMP0263769)

Organism: Mus musculus
Category: Metabolite Pathway / Metabolic

## Summary
Cardiolipin (CL) is an important component of the inner mitochondrial membrane where it constitutes about 20% of the total lipid composition. It is essential for the optimal function of numerous enzymes that are involved in mitochondrial energy metabolism (Wikipedia). Cardiolipin biosynthesis occurs mainly in the mitochondria, but there also exists an alternative synthesis route for CDP-diacylglycerol that takes place in the endoplasmic reticulum. This second route may supplement this pathway. All membrane-localized enzymes are coloured dark green in the image. First, dihydroxyacetone phosphate (or glycerone phosphate) from glycolysis is used by the cytosolic enzyme glycerol-3-phosphate dehydrogenase [NAD(+)] to synthesize sn-glycerol 3-phosphate. Second, the mitochondrial outer membrane enzyme glycerol-3-phosphate acyltransferase esterifies an acyl-group to the sn-1 position of sn-glycerol 3-phosphate to form 1-acyl-sn-glycerol 3-phosphate (lysophosphatidic acid or LPA). Third, the enzyme 1-acyl-sn-glycerol-3-phosphate acyltransferase converts LPA into phosphatidic acid (PA or 1,2-diacyl-sn-glycerol 3-phosphate) by esterifying an acyl-group to the sn-2 position of the glycerol backbone. PA is then transferred to the inner mitochondrial membrane to continue cardiolipin synthesis. Fourth, magnesium-dependent phosphatidate cytidylyltransferase catalyzes the conversion of PA into CDP-diacylglycerol. Fifth, CDP-diacylglycerol--glycerol-3-phosphate 3-phosphatidyltransferase synthesizes phosphatidylglycerophosphate (PGP). Sixth, phosphatidylglycerophosphatase and protein-tyrosine phosphatase dephosphorylates PGP to form phosphatidylglycerol (PG). Last, cardiolipin synthase catalyzes the synthesis of cardiolipin by transferring a phosphatidyl group from a second CDP-diacylglycerol to PG. It requires a divalent metal cation cofactor.

## References
PMID 3027100, PMID 3755721, PMID 3015943, PMID 1721057, PMID 16682971, PMID 16141072